# De Novo Triacylglycerol Biosynthesis TG(15:0/18:1(9Z)/22:5(7Z,10Z,13Z,16Z,19Z)) (SMP0064887, PW065897)

Organism: Mus musculus
Category: Metabolite Pathway / Metabolic
Propagated by homology from SMP0017198

## Steps
1. NADH + Dihydroxyacetone phosphate + Hydrogen Ion => NAD + Glycerol 3-phosphate; catalysed by Glycerol-3-phosphate dehydrogenase [NAD(+)], cytoplasmic (Gpd1)
2. Pentadecanoyl-CoA + Glycerol 3-phosphate => Coenzyme A + LPA(15:0/0:0); catalysed by Glycerol-3-phosphate acyltransferase 1, mitochondrial (Gpam)
3. Transport: LPA(15:0/0:0) [Mitochondrial Outer Membrane] => LPA(15:0/0:0) [Endoplasmic Reticulum Membrane]
4. Oleoyl-CoA + LPA(15:0/0:0) => Coenzyme A + PA(15:0/18:1(9Z)); catalysed by 1-acyl-sn-glycerol-3-phosphate acyltransferase beta (Agpat2)
5. Water + PA(15:0/18:1(9Z)) => DG(15:0/18:1(9Z)/0:0) + Phosphate; catalysed by Phosphatidate phosphatase LPIN1 (Lpin1)
6. DG(15:0/18:1(9Z)/0:0) + Clupanodonoyl-CoA => Coenzyme A + TG(15:0/18:1(9Z)/22:5(7Z,10Z,13Z,16Z,19Z)); catalysed by Diacylglycerol O-acyltransferase 1 (Dgat1)

## Linked pathways
Glycolysis via Dihydroxyacetone phosphate

## Proteins
Diacylglycerol O-acyltransferase 1 (Dgat1, Q9Z2A7); Glycerol-3-phosphate acyltransferase 1, mitochondrial (Gpam, Q61586); Phosphatidate phosphatase LPIN1 (Lpin1, Q91ZP3); 1-acyl-sn-glycerol-3-phosphate acyltransferase beta (Agpat2, Q8K3K7); Glycerol-3-phosphate dehydrogenase [NAD(+)], cytoplasmic (Gpd1, P13707)

## Metabolites
Clupanodonoyl-CoA; Coenzyme A; DG(15:0/18:1(9Z)/0:0); Dihydroxyacetone phosphate; Glycerol 3-phosphate; Hydrogen Ion; LPA(15:0/0:0); NAD; NADH; Oleoyl-CoA; PA(15:0/18:1(9Z)); Pentadecanoyl-CoA; Phosphate; TG(15:0/18:1(9Z)/22:5(7Z,10Z,13Z,16Z,19Z)); Water

## Summary
A triglyceride (TG, triacylglycerol, TAG, or triacylglyceride) is an ester derived from glycerol and three fatty acids. Triglycerides are the main constituents of body fat in humans and other animals, as well as vegetable fat. They are also present in the blood to enable the bidirectional transference of adipose fat and blood glucose from the liver, and are a major component of human skin oils (Wikipedia). De novo biosynthesis of triglycerides is also known as the phosphatidic acid pathway, and it is mainly associated with the liver and adipose tissue. All membrane-localized enzymes are coloured dark green in the image. First, dihydroxyacetone phosphate (or glycerone phosphate) from glycolysis is used by the cytosolic enzyme glycerol-3-phosphate dehydrogenase [NAD(+)] to synthesize sn-glycerol 3-phosphate. Second, the mitochondrial outer membrane enzyme glycerol-3-phosphate acyltransferase esterifies an acyl-group to the sn-1 position of sn-glycerol 3-phosphate to form 1-acyl-sn-glycerol 3-phosphate (lysophosphatidic acid or LPA). The next three steps are localized to the endoplasmic reticulum membrane. The enzyme 1-acyl-sn-glycerol-3-phosphate acyltransferase converts LPA into phosphatidic acid (1,2-diacyl-sn-glycerol 3-phosphate) by esterifying an acyl-group to the sn-2 position of the glycerol backbone. Next, magnesium-dependent phosphatidate phosphatase catalyzes the conversion of phosphatidic acid into diacylglycerol. Last, the enzyme diacylglycerol O-acyltransferase synthesizes triacylglycerol from diacylglycerol and a fatty acyl-CoA.

## References
PMID 8944226, PMID 3027100, PMID 3755721, PMID 3015943, PMID 11792863, PMID 11138012, PMID 16141072